One subsystem of Gut microbiome atlas model msp_0852, a genome-scale metabolic model of Absiella dolichum (metagenomic species pangenome msp_0852): 12 reactions.
The model file names no subsystems; reactions are grouped by the subsystem or pathway that their identifiers have in BiGG, VMH, KEGG or MetaCyc, so a group may be only a fragment of its pathway.

1. 5-Aminolevulinate hydro-lyase(adding 5-aminolevulinate and, EC 4.2.1.24
   2 5-Aminolevulinate → 2 H2O + H+ + Porphobilinogen  (cytosol)

2. Porphobilinogen ammonia-lyase (polymerizing), EC 2.5.1.61, 4.3.1.8
   H2O + 4 Porphobilinogen → 4 NH3 + Hydroxymethylbilane  (cytosol)

3. Hydroxymethylbilane hydro-lyase(cyclizing), EC 4.2.1.75
   Hydroxymethylbilane ⇌ H2O + UroporphyrinogenIII  (cytosol)

4. S-Adenosyl-L-methionine:uroporphyrin-III C-methyltransferase, EC 2.1.1.107
   2 S-Adenosyl-L-methionine + UroporphyrinogenIII ⇌ 2 S-Adenosyl-homocysteine + 2 H+ + Precorrin 2  (cytosol)

5. Uroporphyrinogen-III carboxy-lyase, EC 4.1.1.37
   4 H+ + UroporphyrinogenIII ⇌ 4 CO2 + CoproporphyrinogenIII  (cytosol)

6. coproporphyrinogen-III:S-adenosyl-L-methionine, EC 1.3.99.22
   2 S-Adenosyl-L-methionine + CoproporphyrinogenIII ⇌ 2 CO2 + 2 L-Methionine + ProtoporphyrinogenIX + 2 5'-Deoxyadenosine  (cytosol)

7. S-Adenosyl-L-methionine:uroporphyrin-III C-methyltransferase, EC 4.99.1.4
   2 H+ + Siroheme → Sirohydrochlorin + Fe2+  (cytosol)

8. S-Adenosyl-L-methionine:uroporphyrin-III C-methyltransferase, EC 1.3.1.76, 2.1.1.107
   NADH + H+ + Sirohydrochlorin → NAD + Precorrin 2  (cytosol)

9. alpha-ribazole 5-phosphate phosphatase, EC 3.1.3.73
   H2O + alpha-Ribazole 5'-phosphate → Phosphate + H+ + alpha-Ribazole  (cytosol)

10. Uroporphyrinogen I carboxy-lyase, EC 4.1.1.37
   4 H+ + UroporphyrinogenI ⇌ 4 CO2 + CoproporphyrinogenI  (cytosol)

11. sirohydrochlorin cobalt-lyase, EC 4.99.1.3
   Cobalt-precorrin 2 → 2 H+ + Co2+ + Sirohydrochlorin  (cytosol)

12. L-Glutamate:tRNA(Glu) ligase (AMP-forming), EC 6.1.1.17, 6.1.1.24
   ATP + L-Glutamate + H+ + tRNA-Glu → PPi + AMP + L-Glutamyl-tRNA-Glu  (cytosol)

Subsystem: Porphyrin and chlorophyll metabolism